1121364.3 (emmamglass/ProbioticsAndWomensHealth): Chloroalkane and chloroalkene degradation
Organism: Corynebacterium massiliense DSM 45435
3 reactions and 4 genes.
The model file names no subsystems; reactions are grouped by the subsystem or pathway that their identifiers have in BiGG, VMH, KEGG or MetaCyc, so a group may be only a fragment of its pathway.
The model names genes by KEGG entries, such as mig:Metig_1419. These are probably homologs, not this organism's own genes.

- Ethyne + H2O + ATP + H+ + Reducedferredoxin <-> Ethylene + ADP + Phosphate + Oxidizedferredoxin in the cytosol. Reduced Ferredoxin:Acetylene Oxidoreductase (Atp-Hydrolysing) (EC 1.18.6.1), encoded by mig:Metig_1419 or mbn:Mboo_1142.
- cis-3-Chloro-2-propene-1-ol + NAD <-> cis-3-Chloroallyl aldehyde + NADH + H+ in the cytosol. cis-3-Chloro-2-propene-1-ol:NAD+ oxidoreductase (EC 1.1.1.1), encoded by lil:LA_0325.
- 1,2-Ethanediol -> Ethylene oxide + H2O in the cytosol. ethylene oxide hydrolase (EC 3.3.2.10), encoded by masy:DPH57_08340.